# De Novo Triacylglycerol Biosynthesis TG(18:2(9Z,12Z)/18:4(6Z,9Z,12Z,15Z)/24:1(15Z)) (SMP0075457, PW076473)

Organism: Bos taurus
Category: Metabolite Pathway / Metabolic

## Description
A triglyceride (TG, triacylglycerol, TAG, or triacylglyceride) is an ester derived from glycerol and three fatty acids. Triglycerides are the main constituents of body fat in humans and other animals, as well as vegetable fat. They are also present in the blood to enable the bidirectional transference of adipose fat and blood glucose from the liver, and are a major component of human skin oils (Wikipedia). De novo biosynthesis of triglycerides is also known as the phosphatidic acid pathway, and it is mainly associated with the liver and adipose tissue. All membrane-localized enzymes are coloured dark green in the image. First, dihydroxyacetone phosphate (or glycerone phosphate) from glycolysis is used by the cytosolic enzyme glycerol-3-phosphate dehydrogenase [NAD(+)] to synthesize sn-glycerol 3-phosphate. Second, the mitochondrial outer membrane enzyme glycerol-3-phosphate acyltransferase esterifies an acyl-group to the sn-1 position of sn-glycerol 3-phosphate to form 1-acyl-sn-glycerol 3-phosphate (lysophosphatidic acid or LPA). The next three steps are localized to the endoplasmic reticulum membrane. The enzyme 1-acyl-sn-glycerol-3-phosphate acyltransferase converts LPA into phosphatidic acid (1,2-diacyl-sn-glycerol 3-phosphate) by esterifying an acyl-group to the sn-2 position of the glycerol backbone. Next, magnesium-dependent phosphatidate phosphatase catalyzes the conversion of phosphatidic acid into diacylglycerol. Last, the enzyme diacylglycerol O-acyltransferase synthesizes triacylglycerol from diacylglycerol and a fatty acyl-CoA.

## Proteins
Glycerol-3-phosphate dehydrogenase [NAD(+)], cytoplasmic (GPD1, Q5EA88); Dihydroxyacetone phosphate acyltransferase (GNPAT, A4IF87); Lipin 1 (LPIN1, E1BPE8); Diacylglycerol O-acyltransferase 1 (DGAT1, Q8MK44); 1-acyl-sn-glycerol-3-phosphate acyltransferase alpha (AGPAT1, Q95JH2)

## Metabolites
Coenzyme A; DG(18:2(9Z,12Z)/18:4(6Z,9Z,12Z,15Z)/0:0); Dihydroxyacetone phosphate; Glycerol 3-phosphate; Hydrogen Ion; LPA(18:2(9Z,12Z)/0:0); Linoleoyl-CoA; NAD; NADH; Nervonoyl-CoA; PA(18:2(9Z,12Z)/18:4(6Z,9Z,12Z,15Z)); Phosphate; Stearidonoyl-CoA; TG(18:2(9Z,12Z)/18:4(6Z,9Z,12Z,15Z)/24:1(15Z)); Water

## Reactions
1. NADH + Dihydroxyacetone phosphate + Hydrogen Ion => NAD + Glycerol 3-phosphate; catalyst: Glycerol-3-phosphate dehydrogenase [NAD(+)], cytoplasmic (GPD1)
2. Linoleoyl-CoA + Glycerol 3-phosphate => Coenzyme A + LPA(18:2(9Z,12Z)/0:0); catalyst: Dihydroxyacetone phosphate acyltransferase (GNPAT)
3. Transport: LPA(18:2(9Z,12Z)/0:0) [Mitochondrial Outer Membrane] => LPA(18:2(9Z,12Z)/0:0) [Endoplasmic Reticulum Membrane]
4. LPA(18:2(9Z,12Z)/0:0) + Stearidonoyl-CoA => Coenzyme A + PA(18:2(9Z,12Z)/18:4(6Z,9Z,12Z,15Z)); catalyst: 1-acyl-sn-glycerol-3-phosphate acyltransferase alpha (AGPAT1)
5. Water + PA(18:2(9Z,12Z)/18:4(6Z,9Z,12Z,15Z)) => DG(18:2(9Z,12Z)/18:4(6Z,9Z,12Z,15Z)/0:0) + Phosphate; catalyst: Lipin 1 (LPIN1)
6. Nervonoyl-CoA + DG(18:2(9Z,12Z)/18:4(6Z,9Z,12Z,15Z)/0:0) => Coenzyme A + TG(18:2(9Z,12Z)/18:4(6Z,9Z,12Z,15Z)/24:1(15Z)); catalyst: Diacylglycerol O-acyltransferase 1 (DGAT1)

## Linked pathways
Glycolysis via Dihydroxyacetone phosphate

## References
PMID 8944226, PMID 16305752, PMID 11860120, PMID 19393038, PMID 11827942, PMID 12077321